One subsystem of Lactobacillus senmaizukei DSM 21775 = NBRC 103853 (Tjmoutinho/Lactobacillus), a genome-scale metabolic model of Levilactobacillus senmaizukei DSM 21775 = NBRC 103853: 4 reactions and 3 genes.
The model file names no subsystems; reactions are grouped by the subsystem or pathway that their identifiers have in BiGG, VMH, KEGG or MetaCyc, so a group may be only a fragment of its pathway.

1. rxn04779, EC 3.5.4.-
   H2O + H+ + Cyromazine <=> NH3 + N-Cyclopropylammeline  (cytosol)
   Genes: 1423803_._3_._peg_._1577

2. rxn04780, EC 3.5.4.-
   H2O + H+ + N-Cyclopropylammeline <=> NH3 + N-Cyclopropylammelide  (cytosol)
   Genes: 1423803_._3_._peg_._1577

3. rxn04781, EC 3.5.4.-
   H2O + H+ + N-Cyclopropylammelide <=> Cyanuric acid + Cyclopropylamine  (cytosol)
   Genes: 1423803_._3_._peg_._1577

4. biuret amidohydrolase, EC 3.5.1.84
   H2O + Biuret <=> NH3 + Allophanate  (cytosol)
   Genes: 1423803_._3_._peg_._1593 or 1423803_._3_._peg_._57

Subsystem: Atrazine degradation